Gut microbiome atlas model msp_0245: Citrate cycle (TCA cycle)
Organism: Megasphaera massiliensis (metagenomic species pangenome msp_0245)
9 reactions.
The model file names no subsystems; reactions are grouped by the subsystem or pathway that their identifiers have in BiGG, VMH, KEGG or MetaCyc, so a group may be only a fragment of its pathway.

1. Pyruvate:carbon-dioxide ligase (ADP-forming) (rxn00250), EC 6.4.1.1
   ATP + Pyruvate + H2CO3 <=> ADP + Phosphate + Oxaloacetate + H+  (cytosol)

2. Citrate oxaloacetate-lyase ((pro-3S)-CH2COO- -> acetyl-CoA) (rxn00256), EC 2.3.3.1, 2.3.3.3, 4.1.3.7
   H2O + Acetyl-CoA + Oxaloacetate => CoA + H+ + Citrate  (cytosol)

3. citrate hydro-lyase (rxn00974), EC 4.2.1.3, 4.2.1.4
   Citrate <=> H2O + cis-Aconitate  (cytosol)

4. isocitrate hydro-lyase (rxn01388), EC 4.2.1.3
   Isocitrate <=> H2O + cis-Aconitate  (cytosol)

5. Succinate:CoA ligase (ADP-forming) (rxn00285), EC 6.2.1.4, 6.2.1.5
   ATP + CoA + Succinate <=> ADP + Phosphate + Succinyl-CoA  (cytosol)

6. Isocitrate:NAD+ oxidoreductase (decarboxylating) (rxn00505), EC 1.1.1.41, 1.1.1.286
   NAD + Isocitrate => NADH + CO2 + 2-Oxoglutarate  (cytosol)

7. 2-oxoglutarate:ferredoxin oxidoreductase (decarboxylating) (rxn14048), EC 1.2.7.3
   CoA + 2-Oxoglutarate + 2 Oxidizedferredoxin => CO2 + 2 H+ + Succinyl-CoA + 2 Reducedferredoxin  (cytosol)

8. (S)-Malate hydro-lyase (rxn00799), EC 4.2.1.2
   L-Malate <=> H2O + Fumarate  (cytosol)

9. Succinate:ubiquinone oxidoreductase (rxn06109), EC 1.3.5.1
   Succinate + Q <=> Fumarate + QH2  (cytosol)